Pathway: Degradation of aromatic compounds - Paenibacillus kyungheensis
KEGG pathway pka01220
Organism: Paenibacillus kyungheensis (Prokaryotes > Bacteria > Bacilli > Paenibacillus)
The steps and any description are KEGG's general ones. This genome's genes are matched to them by orthology.
Only part of this genome's gene assignments is listed here.
Class: Pathway map

[Reactions]
Catechol => 2-Hydroxymuconate semialdehyde. Catechol + Oxygen <=> 2-Hydroxymuconate semialdehyde (R00816, EC 1.13.11.2). Catalysed by catechol 2,3-dioxygenase: PQ456_10410.
4-Hydroxy-2-oxopentanoate => Pyruvate + Acetaldehyde. Acetaldehyde + Pyruvate <=> 4-Hydroxy-2-oxopentanoate (R00750, EC 4.1.3.39). Catalysed by 4-hydroxy 2-oxovalerate aldolase: PQ456_06635.
Acetaldehyde => Acetyl-CoA. Acetaldehyde + CoA + NAD+ <=> Acetyl-CoA + NADH + H+ (R00228, EC 1.2.1.10). Catalysed by acetaldehyde dehydrogenase / alcohol dehydrogenase: adhE (PQ456_14675).
4-Methylcatechol => 2-Hydroxy-5-methyl-cis,cis-muconic semialdehyde. 4-Methylcatechol + Oxygen <=> 2-Hydroxy-5-methyl-cis,cis-muconic semialdehyde (R05295, EC 1.13.11.2). Catalysed by catechol 2,3-dioxygenase: PQ456_10410.
2-Carboxy-2,5-dihydro-5-oxofuran-2-acetate => 2-Oxo-2,3-dihydrofuran-5-acetate. 2-Carboxy-2,5-dihydro-5-oxofuran-2-acetate <=> 2-Oxo-2,3-dihydrofuran-5-acetate + CO2 (R03470, EC 4.1.1.44). Catalysed by 4-carboxymuconolactone decarboxylase: PQ456_05155.
2,3-Dihydroxytoluene => 2-Hydroxy-6-keto-2,4-heptadienoate. 2,3-Dihydroxytoluene + Oxygen <=> 2-Hydroxy-6-keto-2,4-heptadienoate (R04089, EC 1.13.11.2). Catalysed by catechol 2,3-dioxygenase: PQ456_10410.
Phenol => 4-Hydroxybenzoate. 4-Hydroxybenzoate <=> Phenol + CO2 (R01238, EC 4.1.1.61). Catalysed by flavin prenyltransferase: PQ456_14105.
3-Vinylcatechol => 2-Hydroxy-6-oxoocta-2,4,7-trienoate. 3-Vinylcatechol + Oxygen <=> 2-Hydroxy-6-oxoocta-2,4,7-trienoate (R05404, EC 1.13.11.2). Catalysed by catechol 2,3-dioxygenase: PQ456_10410.
1-Hydroxymethylnaphthalene => 1-Naphthaldehyde. 1-Hydroxymethylnaphthalene + NAD+ <=> 1-Naphthaldehyde + NADH + H+ (R06917, EC 1.1.1.1). Catalysed by S-(hydroxymethyl)glutathione dehydrogenase / alcohol dehydrogenase: PQ456_11855; acetaldehyde dehydrogenase / alcohol dehydrogenase: adhE.
(2-Naphthyl)methanol => 2-Naphthaldehyde. (2-Naphthyl)methanol + NAD+ <=> 2-Naphthaldehyde + NADH + H+ (R06927, EC 1.1.1.1). Catalysed by S-(hydroxymethyl)glutathione dehydrogenase / alcohol dehydrogenase: PQ456_11855; acetaldehyde dehydrogenase / alcohol dehydrogenase: adhE.
